908612.0 (lanl/friendlyNets): Reactions with no subsystem (part 2 of 2)
Organism: Alistipes sp. HGB5
204 reactions and 184 genes.

- 6-methyl-trans-hept-2-enoyl-ACP + NADH + H+ => 6-methyl-heptanoyl-ACP + NAD in the cytosol. 6-methyl-trans-hept-2-enoyl-ACP:NAD+ oxidoreductase (A-specific) (EC 1.3.1.0), encoded by EFR58899.1.
- 11-methyl-3-hydroxy-dodecanoyl-ACP <=> 11-methyl-trans-dodec-2-enoyl-ACP + H2O in the cytosol. 11-methyl-3-hydroxy-dodecanoyl-ACP hydro-lyase (EC 4.2.1.0), encoded by EFR58049.1.
- NADH + H+ + 11-methyl-trans-dodec-2-enoyl-ACP => 11-methyl-dodecanoyl-ACP + NAD in the cytosol. 11-methyl-trans-dodec-2-enoyl-ACP:NAD+ oxidoreductase (A-specific) (EC 1.3.1.0), encoded by EFR58899.1.
- H+ + dATP + GMP <=> GDP + dADP in the cytosol. guanylate kinase (GMP:dATP), encoded by EFR57209.1.
- => RNA transcription in the cytosol. RNA transcription, encoded by (EFR58841.1 or EFR58772.1) and EFR58468.1 and EFR56491.1 and EFR58965.1 and EFR57739.1 and (EFR58841.1 or EFR58772.1) and EFR58052.1.
- (R)-3-hydroxy-cis-dodec-5-enoyl-[acyl-carrier protein] <=> trans-3-cis-5-dodecenoyl-[acyl-carrier protein] + H2O in the cytosol. 3-hydroxyacyl-[acyl-carrier-protein] dehydratase (n-C12:1) (EC 4.2.1.61), encoded by EFR58049.1.
- 1,2-didodecanoyl-sn-glycerol 3-phosphate + CTP => CDP-1,2-didodecanoylglycerol + PPi + H+ in the cytosol. CDP-diacylglycerol synthetase (n-C12:0) (EC 2.7.7.41), encoded by EFR56736.1.
- 14-methyl-3-hydroxy-hexa-decanoyl-ACP <=> 14-methyl-trans-hexa-dec-2-enoyl-ACP + H2O in the cytosol. 14-methyl-3-hydroxy-hexa-decanoyl-ACP hydro-lyase (EC 4.2.1.0), encoded by EFR58049.1.
- NADH + H+ + 14-methyl-trans-hexa-dec-2-enoyl-ACP => 14-methyl-hexa-decanoyl-ACP + NAD in the cytosol. 14-methyl-trans-hexa-dec-2-enoyl-ACP:NAD+ oxidoreductase (A-specific) (EC 1.3.1.0), encoded by EFR58899.1.
- Acetyl-CoA + Maltose => Acetyl-maltose + CoA in the cytosol. Acetyl-CoA:maltose O-acetyltransferase (EC 2.3.1.79), encoded by EFR56728.1.
- Ala-Leu + H2O => L-Leucine + L-Alanine in the cytosol. aminopeptidase (EC 3.4.13.18), encoded by EFR57743.1.
- UDP-N-acetylmuramoyl-L-alanyl-D-gamma-glutamyl-meso-2,6-diaminopimelate-D-alanine + H2O <=> D-Alanine + UDP-N-acetylmuramoyl-L-alanyl-D-gamma-glutamyl-meso-2-6-diaminopimelate in the cytosol. UDP-N-acetylmuramoyl-L-alanyl-D-gamma-glutamyl-meso-2,6-diaminopimelate-D-alanine L,D-carboxypeptidase, encoded by EFR58428.1.
- 15-methyl-3-hydroxy-hexa-decanoyl-ACP <=> H2O + 15-methyl-trans-hexa-dec-2-enoyl-ACP in the cytosol. 15-methyl-3-hydroxy-hexa-decanoyl-ACP hydro-lyase (EC 4.2.1.0), encoded by EFR58049.1.
- 15-methyl-trans-hexa-dec-2-enoyl-ACP + NADH + H+ => 15-methyl-hexa-decanoyl-ACP + NAD in the cytosol. 15-methyl-trans-hexa-dec-2-enoyl-ACP:NAD+ oxidoreductase (A-specific) (EC 1.3.1.0), encoded by EFR58899.1.
- Myristoyllipoteichoic acid (n=24), linked, unsubstituted + 24 UDP-glucose <=> Myristoyllipoteichoic acid (n=24), linked, glucose substituted + 24 UDP in the cytosol. myristoyl-lipoteichoic acid synthesis (n=24), linked, glucose substituted (EC 2.4.1.52), encoded by EFR56688.1.
- fa12 + ATP + CoA => fa12coa + PPi + AMP in the cytosol. FACOAL170(anteiso) (EC 6.2.1.3), encoded by EFR56811.1 or EFR56458.1 or EFR57324.1.
- => Protein biosynthesis in the cytosol. Protein biosynthesis, encoded by EFR57591.1 or EFR56300.1 or EFR58912.1 or EFR58776.1 or (EFR56397.1 and EFR58139.1 and EFR56958.1 and EFR58619.1 and EFR56830.1 and EFR58868.1 and EFR57745.1 and EFR56478.1 and EFR57671.1 and EFR57686.1 and EFR56892.1 and EFR59152.1 and EFR57673.1 and EFR56507.1 and EFR58586.1 and EFR57676.1 and EFR56926.1 and EFR56825.1 and EFR57735.1 and EFR56555.1 and EFR57617.1 and EFR57736.1 and EFR56898.1 and EFR57636.1 and EFR56735.1 and EFR58562.1 and EFR57378.1 and EFR57744.1 and EFR58523.1 and EFR58613.1 and EFR56742.1 and EFR57740.1 and EFR57655.1 and EFR56713.1 and EFR57741.1 and EFR57640.1 and EFR57664.1 and EFR57708.1 and EFR58928.1 and EFR56894.1 and EFR57728.1 and EFR57207.1 and EFR58614.1 and EFR57697.1 and EFR56590.1 and EFR58925.1 and EFR57717.1 and EFR57892.1 and EFR57677.1 and EFR58630.1 and EFR57637.1 and EFR57723.1 and EFR56431.1 and EFR58607.1 and EFR57729.1 and EFR57634.1 and EFR57652.1 and EFR57313.1 and EFR58893.1 and EFR58846.1 and EFR57642.1 and EFR56969.1 and EFR57730.1 and EFR57653.1 and EFR56816.1 and EFR57666.1 and EFR56607.1 and EFR57628.1).
- GDP-L-rhamnose + NADP <=> GDP-4-oxo-L-rhamnose + NADPH + H+ in the cytosol. dTDP-6-deoxy-L-mannose:NADP+ 4-oxidoreductase (EC 1.1.1.133), encoded by EFR57068.1 or EFR58394.1.
- 1,2-dihexadec-9-enoyl-sn-glycerol 3-phosphate + CTP => PPi + H+ + CDP-1,2-dihexadec-9-enoylglycerol in the cytosol. CDP-diacylglycerol synthetase (n-C16:1) (EC 2.7.7.41), encoded by EFR56736.1.
- 1,2-dianteisopentadecanoyl-sn-glycerol 3-phosphate + CTP => PPi + H+ + CDP-1,2-dianteisopentadecanoylglycerol in the cytosol. anteisopentadecanoyl-phosphatidate cytidylyltransferase (EC 2.7.7.41), encoded by EFR56736.1.
- Adenosine 3-5-bisphosphate + H2O => Phosphate + AMP in the cytosol. Adenosine 3',5'-bisphosphate 3'-phosphohydrolase (EC 3.1.3.7), encoded by EFR56489.1.
- ATP + CoA + hexadecenoate => Hexadecenoyl-CoA + PPi + AMP in the cytosol. fatty-acid--CoA ligase (hexadecenoate), peroxisomal, encoded by EFR56811.1 or EFR56458.1 or EFR57324.1.
- 1-Deoxy-D-xylulose + ATP => ADP + H+ + 1-deoxy-D-xylulose5-phosphate in the cytosol. 1-Deoxy-D-xylulose kinase (EC 2.7.1.-), encoded by EFR57415.1.
- Octadecenoyl-ACP + 1-octadec-11-enoyl-sn-glycerol 3-phosphate + H+ => 1,2-dioctadec-11-enoyl-sn-glycerol 3-phosphate + ACP in the cytosol. 1-octadec-7-enoyl-sn-glycerol 3-phosphate O-acyltransferase (n-C18:1) (EC 2.3.1.51), encoded by EFR58725.1.
- CTP + 1,2-dioctadec-11-enoyl-sn-glycerol 3-phosphate => CDP-1,2-dioctadec-11-enoylglycerol + PPi + H+ in the cytosol. CDP-diacylglycerol synthetase (n-C18:1) (EC 2.7.7.41), encoded by EFR56736.1.
- 1,2-dianteisoheptadecanoyl-sn-glycerol 3-phosphate + CTP => PPi + H+ + CDP-1,2-dianteisoheptadecanoylglycerol in the cytosol. anteisoheptadecanoyl-phosphatidate cytidylyltransferase (EC 2.7.7.41), encoded by EFR56736.1.
- R-3-Hydroxyoctadecanoyl-acyl-carrierprotein- <=> trans-octadec-2-enoyl-[acyl-carrier protein] + H2O in the cytosol. 3-hydroxyacyl-[acyl-carrier-protein] dehydratase (n-C18:0) (EC 4.2.1.61), encoded by EFR58049.1.
- NADH + H+ + trans-octadec-2-enoyl-[acyl-carrier protein] <=> Octadecanoyl-ACP + NAD in the cytosol. enoyl-[acyl-carrier-protein] reductase (NADH) (n-C18:0) (EC 1.3.1.9), encoded by EFR58899.1.
- 10-methyl-3-hydroxy-dodecanoyl-ACP <=> 10-methyl-trans-dodec-2-enoyl-ACP + H2O in the cytosol. 10-methyl-3-hydroxy-dodecanoyl-ACP hydro-lyase (EC 4.2.1.0), encoded by EFR58049.1.
- NADH + H+ + 10-methyl-trans-dodec-2-enoyl-ACP => 10-methyl-dodecanoyl-ACP + NAD in the cytosol. 10-methyl-trans-dodec-2-enoyl-ACP:NAD+ oxidoreductase (A-specific) (EC 1.3.1.0), encoded by EFR58899.1.
- hexadecanoyl-acp + Malonyl-acyl-carrierprotein- => CO2 + ACP + 3-Oxooctodecanoyl-ACP in the cytosol. 3-Oxooctodecanoyl-ACP:malonyl-[acyl-carrier-protein] C-acyltransferase (decarboxylating) (EC 2.3.1.0), encoded by EFR59057.1 or EFR59112.1 or EFR56656.1 or EFR59029.1.
- 3-Oxooctodecanoyl-ACP + NADPH + H+ <=> 3-Hydroxyoctodecanoyl-ACP + NADP in the cytosol. 3-Hydroxyoctodecanoyl-ACP:NADP+ oxidoreductase (EC 1.1.1.0), encoded by EFR58663.1 or EFR57035.1 or EFR56585.1.
- 3-Hydroxyoctodecanoyl-ACP <=> trans-Octodec-2-enoyl-ACP + H2O in the cytosol. trans-Octodec-2-enoyl-ACP hydro-lyase (EC 4.2.1.0), encoded by EFR58049.1.
- Isopentadecanoyllipoteichoic acid (n=24), linked, unsubstituted + 24 UDP-N-acetylglucosamine <=> Isopentadecanoyllipoteichoic acid (n=24), linked, N-acetyl-D-glucosamine + 24 UDP in the cytosol. isopentadecanoyl-lipoteichoic acid synthesis (n=24), linked, N-acetylglucosamine substituted (EC 2.7.8.-), encoded by EFR58512.1.
- fa1 + ATP + CoA => fa1coa + PPi + AMP in the cytosol. FACOAL140(ISO) (EC 6.2.1.3), encoded by EFR56811.1 or EFR56458.1 or EFR57324.1.
- Isotetradecanoyllipoteichoic acid (n=24), linked, unsubstituted + 24 UDP-glucose <=> Isotetradecanoyllipoteichoic acid (n=24), linked, glucose substituted + 24 UDP in the cytosol. isotetradecanoyl-lipoteichoic acid synthesis (n=24), linked, glucose substituted (EC 2.4.1.52), encoded by EFR56688.1.
- 1,2-dihexadecanoyl-sn-glycerol 3-phosphate + CTP => CDP-1,2-dihexadecanoylglycerol + PPi + H+ in the cytosol. CDP-diacylglycerol synthetase (n-C16:0) (EC 2.7.7.41), encoded by EFR56736.1.
- 9-methyl-trans-dec-2-enoyl-ACP + NADH + H+ => 9-methyl-decanoyl-ACP + NAD in the cytosol. 9-methyl-trans-dec-2-enoyl-ACP:NAD+ oxidoreductase (A-specific) (EC 1.3.1.0), encoded by EFR58899.1.
- 4-methyl-trans-pent-2-enoyl-ACP + NADH + H+ => 4-methyl-pentanoyl-ACP + NAD in the cytosol. 4-methyl-trans-pent-2-enoyl-ACP:NAD+ oxidoreductase (A-specific) (EC 1.3.1.0), encoded by EFR58899.1.
- 12-methyl-trans-tridec-2-enoyl-ACP + NADH + H+ => 12-methyl-tridecanoyl-ACP + NAD in the cytosol. 12-methyl-trans-tridec-2-enoyl-ACP:NAD+ oxidoreductase (A-specific) (EC 1.3.1.0), encoded by EFR58899.1.
- H2O + Glycerone-phosphate => Glycerone + Phosphate in the cytosol. Glycerone phosphate phosphohydrolase (alkaline optimum) (EC 3.1.3.1, 3.1.3.2), encoded by EFR57375.1 or EFR56976.1.
- fa11 + ATP + CoA => fa11coa + PPi + AMP in the cytosol. FACOAL170(ISO) (EC 6.2.1.3), encoded by EFR56811.1 or EFR56458.1 or EFR57324.1.
- 4-methyl-3-hydroxy-hexanoyl-ACP <=> 4-methyl-trans-hex-2-enoyl-ACP + H2O in the cytosol. 4-methyl-3-hydroxy-hexanoyl-ACP hydro-lyase (EC 4.2.1.0), encoded by EFR58049.1.
- NADH + H+ + 4-methyl-trans-hex-2-enoyl-ACP => 4-methyl-hexanoyl-ACP + NAD in the cytosol. 4-methyl-trans-hex-2-enoyl-ACP:NAD+ oxidoreductase (A-specific) (EC 1.3.1.0), encoded by EFR58899.1.
- Isohexadecanoyllipoteichoic acid (n=24), linked, unsubstituted + 24 UDP-glucose <=> Isohexadecanoyllipoteichoic acid (n=24), linked, glucose substituted + 24 UDP in the cytosol. isohexadecanoyl-lipoteichoic acid synthesis (n=24), linked, glucose substituted (EC 2.4.1.52), encoded by EFR56688.1.
- Stearoyllipoteichoic acid (n=24), linked, unsubstituted + 24 UDP-N-acetylglucosamine <=> Stearoyllipoteichoic acid (n=24), linked, N-acetyl-D-glucosamine + 24 UDP in the cytosol. stearoyl-lipoteichoic acid synthesis (n=24), linked, N-acetylglucosamine substituted (EC 2.7.8.-), encoded by EFR58512.1.
- fa3 + ATP + CoA => fa3coa + PPi + AMP in the cytosol. FACOAL150(ISO) (EC 6.2.1.3), encoded by EFR56811.1 or EFR56458.1 or EFR57324.1.
- 1,2-diisopentadecanoyl-sn-glycerol 3-phosphate + CTP => PPi + H+ + CDP-1,2-diisopentadecanoylglycerol in the cytosol. isopentadecanoyl-phosphatidate cytidylyltransferase (EC 2.7.7.41), encoded by EFR56736.1.
- Dihydrolipoamide + NAD <=> Lipoamide + NADH + H+ in the cytosol. Dihydrolipoamide:NAD+ oxidoreductase (EC 1.8.1.4), encoded by EFR57191.1.
- 24 UDP-N-acetylglucosamine + Isohexadecanoyllipoteichoic acid (n=24), linked, unsubstituted <=> Isohexadecanoyllipoteichoic acid (n=24), linked, N-acetyl-D-glucosamine + 24 UDP in the cytosol. isohexadecanoyl-lipoteichoic acid synthesis (n=24), linked, N-acetylglucosamine substituted (EC 2.7.8.-), encoded by EFR58512.1.
- 8-methyl-trans-non-2-enoyl-ACP + NADH + H+ => 8-methyl-nonanoyl-ACP + NAD in the cytosol. 8-methyl-trans-non-2-enoyl-ACP:NAD+ oxidoreductase (A-specific) (EC 1.3.1.0), encoded by EFR58899.1.
- 45 CDPglycerol + N-Acetyl-beta-D-mannosaminyl-1,4-N-acetyl-D- glucosaminyldiphosphoundecaprenol <=> 45 CMP + 45 H+ + Prenol-45n teichoic acid in the cytosol. CDP-glycerol:poly(glycerophosphate) glycerophosphotransferase (EC 2.7.8.12), encoded by EFR58105.1.
- Prenol-45n teichoic acid + 45 UDP-glucose <=> Prenol-45n teichoic acid-glucose substituted + 45 UDP in the cytosol. Poly(glycerol-phosphate) alpha-glucosyltransferase (EC 2.4.1.52), encoded by EFR56688.1.
- (R)-3-hydroxy-cis-myristol-7-eoyl-[acyl-carrier protein] <=> trans-3-cis-7-myristoleoyl-[acyl-carrier protein] + H2O in the cytosol. 3-hydroxyacyl-[acyl-carrier-protein] dehydratase (n-C14:1) (EC 4.2.1.61), encoded by EFR58049.1.
- 24 UDP-glucose + Stearoyllipoteichoic acid (n=24), linked, unsubstituted <=> Stearoyllipoteichoic acid (n=24), linked, glucose substituted + 24 UDP in the cytosol. stearoyl-lipoteichoic acid synthesis (n=24), linked, glucose substituted (EC 2.4.1.52), encoded by EFR56688.1.
- 24 UDP-N-acetylglucosamine + Myristoyllipoteichoic acid (n=24), linked, unsubstituted <=> Myristoyllipoteichoic acid (n=24), linked, N-acetyl-D-glucosamine + 24 UDP in the cytosol. myristoyl-lipoteichoic acid synthesis (n=24), linked, N-acetylglucosamine substituted (EC 2.7.8.-), encoded by EFR58512.1.
- Protein dithiol + NADP <=> Protein disulfide + NADPH + H+ in the cytosol. protein-dithiol:NADP+ oxidoreductase (EC 1.8.1.8), encoded by EFR57850.1.
- Cystathionine + H2O => NH3 + Pyruvate + Homocysteine in the cytosol. Cystathionine L-homocysteine-lyase (deaminating) (EC 4.4.1.8), encoded by EFR57210.1.
- UTP + Pyruvate => UDP + Phosphoenolpyruvate + H+ in the cytosol. UTP:pyruvate 2-O-phosphotransferase (EC 2.7.1.40), encoded by EFR56584.1.
- Reducedferredoxin + CO2 + Acetyl-CoA + H+ <=> Oxidizedferredoxin + CoA + Pyruvate in the cytosol. pyruvate ferredoxin oxidoreductase (EC 1.2.7.1), encoded by EFR56678.1.
- Pyruvate + CTP => Phosphoenolpyruvate + H+ + CDP in the cytosol. CTP:pyruvate 2-O-phosphotransferase (EC 2.7.1.40), encoded by EFR56584.1.
- Pyruvate + 2-Hydroxyethyl-ThPP => TPP + ALCTT in the cytosol. 2-Acetolactate pyruvate-lyase (carboxylating) (EC 2.2.1.6), no gene assigned.
- 2-Oxobutyrate + 2-Hydroxyethyl-ThPP <=> TPP + 2-Aceto-2-hydroxybutanoate in the cytosol. (S)-2-Aceto-2-hydroxybutanoate pyruvate-lyase (carboxylating) (EC 2.2.1.6), encoded by EFR56965.1 and EFR56974.1.
- H2O + ATP + CO2 + Pyruvate => ADP + Phosphate + Oxaloacetate + 2 H+ in the cytosol. pyruvate carboxylase, no gene assigned.
- Indolepyruvate + CoA + Oxidizedferredoxin <=> S-2-(Indol-3-yl)acetyl-CoA + CO2 + Reducedferredoxin in the cytosol. 3-(indol-3-yl)pyruvate:ferredoxin oxidoreductase (decarboxylating,CoA-indole-acetylating) (EC 1.2.7.8), encoded by EFR57467.1 or EFR57522.1.
- 1,2-diisoheptadecanoyl-sn-glycerol 3-phosphate + CTP => PPi + H+ + CDP-1,2-diisoheptadecanoylglycerol in the cytosol. isoheptadecanoyl-phosphatidate cytidylyltransferase (EC 2.7.7.41), encoded by EFR56736.1.
- 24 UDP-N-acetylglucosamine + Isotetradecanoyllipoteichoic acid (n=24), linked, unsubstituted <=> Isotetradecanoyllipoteichoic acid (n=24), linked, N-acetyl-D-glucosamine + 24 UDP in the cytosol. isotetradecanoyl-lipoteichoic acid synthesis (n=24), linked, N-acetylglucosamine substituted (EC 2.7.8.-), encoded by EFR58512.1.
- octadecenoate + ATP + CoA => Octadecenoyl-CoA + PPi + AMP in the cytosol. fatty-acid--CoA ligase (octadecenoate), encoded by EFR56811.1 or EFR56458.1 or EFR57324.1.
- H2O + TTP => PPi + 2 H+ + dTMP in the cytosol. Nucleoside triphosphate pyrophosphorylase (dttp) (EC 3.6.1.-), encoded by EFR56405.1.
- NAD + 4-(Phosphonooxy)-threonine => NADH + CO2 + 3-Amino-2-oxopropyl phosphate in the cytosol. 4-(phosphonooxy)threonine:NAD oxidoreductase (EC 1.1.1.262), encoded by EFR58545.1.
- Reduced-Flavoproteins + 2 Cbi(II) + 2 ATP <=> Oxidized-Flavoproteins + 3 H+ + 2 Triphosphate + 2 Adenosyl cobinamide in the cytosol. rxn42230_c0 (EC 2.5.1.17), encoded by EFR57425.1 or EFR57872.1.
- AMP + Triphosphate <=> ADP + PPi in the cytosol. adenylate kinase (Inorganic triphosphate), encoded by EFR58615.1.
- 5-Hydroxyisourate + H2O => CO2 + H+ + (R)-Allantoin in the cytosol. rxn04132, no gene assigned.
- H2O + 5-Hydroxyisourate => Allantoin + CO2 + H+ in the cytosol. rxn04133, no gene assigned.
- Glyoxalate + NH3 => Iminoglycine + H2O in the cytosol. RXN-13329, no gene assigned.
- all-trans-Heptaprenyl diphosphate + Isopentenyldiphosphate => PPi + H+ + Farnesylfarnesylgeraniol in the cytosol. rxn12008 (EC 2.5.1.-), no gene assigned.
- Succinylbenzoyl-CoA => CoA + 1-4-Dihydroxy-2-naphthoate in the cytosol. O-Succinylbenzoyl-CoA 1,4-dihydroxy-2-naphthoate-lyase (EC 4.1.3.36), no gene assigned.
- heptosyl-heptosyl-kdo2-lipidA + ATP => phospho-heptosyl-heptosyl-kdo2-lipidA + ADP + 4 H+ in the cytosol. LPS heptose kinase I (LPS core synthesis), no gene assigned.
- ADP-L-glycero-D-manno-heptose + phospho-heptosyl-heptosyl-kdo2-lipidA => ADP + heptosyl-phospho-heptosyl-heptosyl-kdo2-lipidA in the cytosol. heptosyltransferase III (LPS core synthesis), no gene assigned.
- heptosyl-phospho-heptosyl-heptosyl-kdo2-lipidA + ATP => phospho-heptosyl-phospho-heptosyl-heptosyl-kdo2-lipidA + ADP + H+ in the cytosol. LPS heptose kinase II (LPS core synthesis), no gene assigned.
- CMP-KDO + phospho-heptosyl-phospho-heptosyl-heptosyl-kdo2-lipidA => CMP + H+ + kdo-phospho-heptosyl-phospho-heptosyl-heptosyl-kdo2-lipidA in the cytosol. 3-deoxy-D-manno-octulosonic acid transferase III (LPS core biosynthesis), no gene assigned.
- kdo-phospho-heptosyl-phospho-heptosyl-heptosyl-kdo2-lipidA + 4 H+ + dTDP-rhamnose => inner core oligosaccharide lipid A + dTDP in the cytosol. rhamnosyltransferase I (LPS core biosynthesis), no gene assigned.
- UDP-glucose + inner core oligosaccharide lipid A => UDP + 4 H+ + glucosyl-inner core oligosaccharide lipid A in the cytosol. glucosyltransferase I (LPS core synthesis), no gene assigned.
- glucosyl-inner core oligosaccharide lipid A + UDP-glucose => galactosyl-glucosyl-inner core oligosaccharide lipid A + UDP in the cytosol. galactosyltransferase I (LPS core synthesis), no gene assigned.
- UDP-glucose + galactosyl-glucosyl-inner core oligosaccharide lipid A => UDP + glucosyl-galactosyl-glucosyl-inner core oligosaccharide lipid A in the cytosol. glucosyltransferase II (LPS core synthesis), no gene assigned.
- glucosyl-galactosyl-glucosyl-inner core oligosaccharide lipid A + UDP-glucose => UDP + glucosyl-glucosyl-galactosyl-glucosyl-inner core oligosaccharide lipid A in the cytosol. glucosyltransferase III (LPS core synthesis), no gene assigned.
- glucosyl-glucosyl-galactosyl-glucosyl-inner core oligosaccharide lipid A + ADP-L-glycero-D-manno-heptose => ADP + core oligosaccharide lipid A in the cytosol. heptosyltransferase IV (LPS core synthesis), no gene assigned.
- 2 H2O + NH3 + 3 Ubiquinone-8 => 2 H+ + Nitrite + 3 Ubiquinol-8 in the cytosol. nitrite Reductase (Ubiquinole-8, periplasm), no gene assigned.
- Fumarate + 2-Demethylmenaquinol 8 => Succinate + 2-Demethylmenaquinone 8 in the cytosol. fumarate reductase (EC 1.3.99.1), no gene assigned.
- 1,2-Diacyl-sn-glycerol dioctadecanoyl + ATP => ADP + 1,2-dioctadecanoyl-sn-glycerol 3-phosphate in the cytosol. diacylglycerol kinase (n-C18:0) (EC 2.7.1.107), no gene assigned.
- 1,2-dioctadecanoyl-sn-glycerol 3-phosphate + CTP => CDP-1,2-dioctadecanoylglycerol + PPi + H+ in the cytosol. CDP-diacylglycerol synthetase (n-C18:0) (EC 2.7.7.41), encoded by EFR56736.1.
- 5-Amino-6--5-phosphoribitylaminouracil + 4--1-D-Ribitylamino-5-aminouracil => Phosphate + 2 6-7-Dimethyl-8--1-D-ribityllumazine in the cytosol. riboflavin synthase alpha chain, no gene assigned.
- NADPH + H+ + 3-oxooctanoyl-acp => 3-hydroxyoctanoyl-acp + NADP in the cytosol. 3-oxoacyl-[acyl-carrier-protein] reductase, no gene assigned.
- 3-hydroxyoctanoyl-acp => H2O + (2E)-Octenoyl-[acp] in the cytosol. 3-hydroxyacyl-[acyl-carrier-protein] dehydrase, no gene assigned.
- NADPH + H+ + 3-oxotetradecanoyl-acp => 3-hydroxytetradecanoyl-acp + NADP in the cytosol. 3-oxoacyl-[acyl-carrier-protein] reductase, no gene assigned.
- 3-hydroxytetradecanoyl-acp => H2O + (2E)-Tetradecenoyl-[acp] in the cytosol. 3-hydroxyacyl-[acyl-carrier-protein] dehydrase, no gene assigned.
- NADPH + H+ + 3-oxodecanoyl-acp => NADP + 3-hydroxydecanoyl-acp in the cytosol. 3-oxoacyl-[acyl-carrier-protein] reductase, no gene assigned.
- 3-hydroxydecanoyl-acp => H2O + (2E)-Decenoyl-[acp] in the cytosol. 3-hydroxyacyl-[acyl-carrier-protein] dehydrase, no gene assigned.
- Phosphate + Deoxyuridine => Uracil + Ribose 1-phosphate in the cytosol. uridine phosphorylase, no gene assigned.
- H2S2O3 + O-Acetyl-L-serine + trdrd => Acetate + Sulfite + H+ + L-Cysteine + trdox in the cytosol. O3-acetyl-L-serine:thiosulfate 2-amino-2-carboxyethyltransferase (reducing, L-cysteine-forming) (EC 2.5.1.47, 2.5.1.49), encoded by EFR58781.1.
- Peptide-L-methionine + H2O + trdox <=> Peptide-L-methionine (R)-S-oxide + trdrd in the cytosol. peptide-methionine:thioredoxin-disulfide S-oxidoreductase (EC 1.8.4.12), encoded by EFR57074.1.
- H2O2 + trdrd => 2 H2O + trdox in the cytosol. hydrogen peroxide reductase (thioredoxin) (EC 1.11.1.-), encoded by EFR57243.1.